# Cardiolipin Biosynthesis CL(i-13:0/a-15:0/a-13:0/i-21:0)[rac] (SMP0417302)

Organism: Mus musculus
Category: Metabolite Pathway / Metabolic

## Summary
Cardiolipin (CL) is an important component of the inner mitochondrial membrane where it constitutes about 20% of the total lipid composition. It is essential for the optimal function of numerous enzymes that are involved in mitochondrial energy metabolism (Wikipedia). Cardiolipin biosynthesis occurs mainly in the mitochondria, but there also exists an alternative synthesis route for CDP-diacylglycerol that takes place in the endoplasmic reticulum. This second route may supplement this pathway. All membrane-localized enzymes are coloured dark green in the image. First, dihydroxyacetone phosphate (or glycerone phosphate) from glycolysis is used by the cytosolic enzyme glycerol-3-phosphate dehydrogenase [NAD(+)] to synthesize sn-glycerol 3-phosphate. Second, the mitochondrial outer membrane enzyme glycerol-3-phosphate acyltransferase esterifies an acyl-group to the sn-1 position of sn-glycerol 3-phosphate to form 1-acyl-sn-glycerol 3-phosphate (lysophosphatidic acid or LPA). Third, the enzyme 1-acyl-sn-glycerol-3-phosphate acyltransferase converts LPA into phosphatidic acid (PA or 1,2-diacyl-sn-glycerol 3-phosphate) by esterifying an acyl-group to the sn-2 position of the glycerol backbone. PA is then transferred to the inner mitochondrial membrane to continue cardiolipin synthesis. Fourth, magnesium-dependent phosphatidate cytidylyltransferase catalyzes the conversion of PA into CDP-diacylglycerol. Fifth, CDP-diacylglycerol--glycerol-3-phosphate 3-phosphatidyltransferase synthesizes phosphatidylglycerophosphate (PGP). Sixth, phosphatidylglycerophosphatase and protein-tyrosine phosphatase dephosphorylates PGP to form phosphatidylglycerol (PG). Last, cardiolipin synthase catalyzes the synthesis of cardiolipin by transferring a phosphatidyl group from a second CDP-diacylglycerol to PG. It requires a divalent metal cation cofactor.

## References
PMID 3027100, PMID 3755721, PMID 3015943, PMID 1721057, PMID 16682971, PMID 16141072